Pathway: Biosynthesis of cofactors - Pandoraea apista (part 2 of 2)
KEGG pathway papi01240
Organism: Pandoraea apista (Prokaryotes > Bacteria > Betaproteobacteria > Pandoraea)
Derived from the reference map by orthology, which does not show that the pathway is active here.

[Riboflavin biosynthesis, plants and bacteria, GTP => riboflavin/FMN/FAD (module M00125, partly present)]
(5) New starting compound: D-Ribulose 5-phosphate => L-3,4-Dihydroxybutan-2-one 4-phosphate. D-Ribulose 5-phosphate <=> L-3,4-Dihydroxybutan-2-one 4-phosphate + Formate (R07281, EC 4.1.99.12). Catalysed by 3,4-dihydroxy 2-butanone 4-phosphate synthase: SG18_00760; 3,4-dihydroxy 2-butanone 4-phosphate synthase / GTP cyclohydrolase II: SG18_14445.
(6) 5-Amino-6-(1-D-ribitylamino)uracil + L-3,4-Dihydroxybutan-2-one 4-phosphate => 6,7-Dimethyl-8-(D-ribityl)lumazine. 5-Amino-6-(1-D-ribitylamino)uracil + L-3,4-Dihydroxybutan-2-one 4-phosphate <=> 6,7-Dimethyl-8-(D-ribityl)lumazine + 2 H2O + Orthophosphate (R04457, EC 2.5.1.78). Catalysed by 6,7-dimethyl-8-ribityllumazine synthase: SG18_14440.
(7) 6,7-Dimethyl-8-(D-ribityl)lumazine => Riboflavin. 2 6,7-Dimethyl-8-(D-ribityl)lumazine <=> Riboflavin + 5-Amino-6-(1-D-ribitylamino)uracil (R00066, EC 2.5.1.9). Catalysed by riboflavin synthase: SG18_18265.
(8) Riboflavin => FMN. ATP + Riboflavin <=> ADP + FMN (R00549, EC 2.7.1.26). Catalysed by riboflavin kinase / FMN adenylyltransferase: SG18_03310.
(9) FMN => FAD. ATP + FMN <=> Diphosphate + FAD (R00161, EC 2.7.7.2). Catalysed by riboflavin kinase / FMN adenylyltransferase: SG18_03310.

[De novo pyrimidine biosynthesis, glutamine (+ PRPP) => UMP (module M00051, partly present)]
(1) L-Glutamine => Carbamoyl phosphate. 2 ATP + L-Glutamine + HCO3- + H2O <=> 2 ADP + Orthophosphate + L-Glutamate + Carbamoyl phosphate (R00575, EC 6.3.5.5). Catalysed by carbamoyl-phosphate synthase large subunit: carB (SG18_00450); carbamoyl-phosphate synthase small subunit: SG18_00460.
(2) Carbamoyl phosphate => N-Carbamoyl-L-aspartate. Carbamoyl phosphate + L-Aspartate <=> Orthophosphate + N-Carbamoyl-L-aspartate (R01397, EC 2.1.3.2). Catalysed by aspartate carbamoyltransferase catalytic subunit: SG18_00885, pyrB (SG18_05300).
(3) N-Carbamoyl-L-aspartate => (S)-Dihydroorotate. (S)-Dihydroorotate + H2O <=> N-Carbamoyl-L-aspartate (R01993, EC 3.5.2.3). Catalysed by dihydroorotase: SG18_05295, SG18_13030.
(4) (S)-Dihydroorotate => Orotate. (S)-Dihydroorotate + Quinone <=> Orotate + Hydroquinone (R01868, EC 1.3.5.2). Catalysed by dihydroorotate dehydrogenase: SG18_17525. Alternatively: (S)-Dihydroorotate + NAD+ <=> Orotate + H+ + NADH (R01869, EC 1.3.1.14). Catalysed by dihydroorotate dehydrogenase electron transfer subunit: SG18_15940; dihydroorotate dehydrogenase (NAD+) catalytic subunit: SG18_15935.
(5) Orotate + 5-Phospho-alpha-D-ribose 1-diphosphate => Orotidine 5'-phosphate. Orotidine 5'-phosphate + Diphosphate <=> Orotate + 5-Phospho-alpha-D-ribose 1-diphosphate (R01870, EC 2.4.2.10). Catalysed by orotate phosphoribosyltransferase: SG18_07610.
(6) Orotidine 5'-phosphate => UMP. Orotidine 5'-phosphate <=> UMP + CO2 (R00965, EC 4.1.1.23). Catalysed by orotidine-5'-phosphate decarboxylase: pyrF (SG18_05790).

[Pimeloyl-ACP biosynthesis, BioC-BioH pathway, malonyl-ACP => pimeloyl-ACP (module M00572, partly present)]
(1) Malonyl-[acyl-carrier protein] => Malonyl-[acp] methyl ester. S-Adenosyl-L-methionine + Malonyl-[acyl-carrier protein] <=> S-Adenosyl-L-homocysteine + Malonyl-[acp] methyl ester (R09543, EC 2.1.1.197). Catalysed by malonyl-CoA O-methyltransferase: SG18_11360.
(2) Malonyl-[acp] methyl ester => 3-Ketoglutaryl-[acp] methyl ester. Malonyl-[acp] methyl ester + Malonyl-[acyl-carrier protein] <=> 3-Ketoglutaryl-[acp] methyl ester + CO2 + Acyl-carrier protein (R10115, EC 2.3.1.179). Catalysed by 3-oxoacyl-[acyl-carrier-protein] synthase II: SG18_04200.
(3) 3-Ketoglutaryl-[acp] methyl ester => 3-Hydroxyglutaryl-[acp] methyl ester. 3-Ketoglutaryl-[acp] methyl ester + NADPH + H+ <=> 3-Hydroxyglutaryl-[acp] methyl ester + NADP+ (R10116, EC 1.1.1.100). Catalysed by 3-oxoacyl-[acyl-carrier protein] reductase: fabG (SG18_01400), SG18_02805, SG18_03390, fabG (SG18_04210), SG18_12040, SG18_13660, SG18_18300, fabG (SG18_21655), SG18_23685, fabG (SG18_24575).
(4) 3-Hydroxyglutaryl-[acp] methyl ester => Enoylglutaryl-[acp] methyl ester. 3-Hydroxyglutaryl-[acp] methyl ester <=> Enoylglutaryl-[acp] methyl ester + H2O (R10117, EC 4.2.1.59). Catalysed by 3-hydroxyacyl-[acyl-carrier-protein] dehydratase: fabZ (SG18_18955).
(5) Enoylglutaryl-[acp] methyl ester => Glutaryl-[acp] methyl ester. Reaction R10118. No gene is listed for this step.
(6) Glutaryl-[acp] methyl ester => 3-Ketopimeloyl-[acp] methyl ester. Glutaryl-[acp] methyl ester + Malonyl-[acyl-carrier protein] <=> 3-Ketopimeloyl-[acp] methyl ester + CO2 + Acyl-carrier protein (R10119, EC 2.3.1.179). Catalysed by 3-oxoacyl-[acyl-carrier-protein] synthase II: SG18_04200.
(7) 3-Ketopimeloyl-[acp] methyl ester => 3-Hydroxypimeloyl-[acp] methyl ester. 3-Ketopimeloyl-[acp] methyl ester + NADPH + H+ <=> 3-Hydroxypimeloyl-[acp] methyl ester + NADP+ (R10120, EC 1.1.1.100). Catalysed by 3-oxoacyl-[acyl-carrier protein] reductase: fabG, SG18_02805, SG18_03390, SG18_12040, SG18_13660, SG18_18300, SG18_23685.
(8) 3-Hydroxypimeloyl-[acp] methyl ester => Enoylpimeloyl-[acp] methyl ester. 3-Hydroxypimeloyl-[acp] methyl ester <=> Enoylpimeloyl-[acp] methyl ester + H2O (R10121, EC 4.2.1.59). Catalysed by 3-hydroxyacyl-[acyl-carrier-protein] dehydratase: fabZ.
(9) Enoylpimeloyl-[acp] methyl ester => Pimeloyl-[acyl-carrier protein] methyl ester. Reaction R10122. No gene is listed for this step.
(10) Pimeloyl-[acyl-carrier protein] methyl ester => Pimeloyl-[acyl-carrier protein]. Reaction R09725. No gene is listed for this step.

[NAD biosynthesis, tryptophan => quinolinate => NAD (module M00912, partly present)]
(1) L-Tryptophan => L-Formylkynurenine. L-Tryptophan + Oxygen <=> L-Formylkynurenine (R00678, EC 1.13.11.11). Catalysed by tryptophan 2,3-dioxygenase: SG18_01785.
(2) L-Formylkynurenine => L-Kynurenine. L-Formylkynurenine + H2O <=> Formate + L-Kynurenine (R01959, EC 3.5.1.9). Catalysed by arylformamidase: SG18_00975, SG18_20240; arylformamidase: SG18_01775.
(3) L-Kynurenine => 3-Hydroxy-L-kynurenine. Reaction R01960. No gene is listed for this step.
(4) 3-Hydroxy-L-kynurenine => 3-Hydroxyanthranilate. 3-Hydroxy-L-kynurenine + H2O <=> 3-Hydroxyanthranilate + L-Alanine (R02668, EC 3.7.1.3). Catalysed by kynureninase: SG18_01780.
(5) 3-Hydroxyanthranilate => 2-Amino-3-carboxymuconate semialdehyde. 3-Hydroxyanthranilate + Oxygen <=> 2-Amino-3-carboxymuconate semialdehyde (R02665, EC 1.13.11.6). Catalysed by 3-hydroxyanthranilate 3,4-dioxygenase: SG18_00960.
(6) 2-Amino-3-carboxymuconate semialdehyde => Quinolinate. Quinolinate + H2O <=> 2-Amino-3-carboxymuconate semialdehyde (R04293). Non-enzymatic.
(7) Quinolinate => Nicotinate D-ribonucleotide. Reaction R03348 (SG18_03280), as in step 3 of module M00115.
(8) Nicotinate D-ribonucleotide => Deamino-NAD+. Reaction R03005 (SG18_02845), as in step 4 of module M00115.
(9) Deamino-NAD+ => NAD+. Reaction R00257 (nadE), as in step 5 of module M00115.

[Thiamine biosynthesis, prokaryotes, AIR (+ DXP/glycine) => TMP/TPP (module M00895, partly present)]
(1) Sulfur-carrier protein => Adenylyl-[sulfur-carrier protein]. Reaction R07459. No gene is listed for this step.
(2) Adenylyl-[sulfur-carrier protein] => Thiocarboxy-[sulfur-carrier protein]. Reaction R07461. No gene is listed for this step.
(3) New starting compound: Glycine => Iminoglycine. Glycine + Oxygen <=> Iminoglycine + Hydrogen peroxide (R07463, EC 1.4.3.19). Catalysed by glycine oxidase: SG18_07000.
(4) 1-Deoxy-D-xylulose 5-phosphate + Iminoglycine + Thiocarboxy-[sulfur-carrier protein] => 2-[(2R,5Z)-2-Carboxy-4-methylthiazol-5(2H)-ylidene]ethyl phosphate. 1-Deoxy-D-xylulose 5-phosphate + Iminoglycine + Thiocarboxy-[sulfur-carrier protein] <=> 2-[(2R,5Z)-2-Carboxy-4-methylthiazol-5(2H)-ylidene]ethyl phosphate + Sulfur-carrier protein + 2 H2O (R10247, EC 2.8.1.10). Catalysed by thiazole synthase: SG18_06990.
(5) 2-[(2R,5Z)-2-Carboxy-4-methylthiazol-5(2H)-ylidene]ethyl phosphate => 2-(2-Carboxy-4-methylthiazol-5-yl)ethyl phosphate. Reaction R09977. No gene is listed for this step.
(6) New starting compound: Aminoimidazole ribotide => 4-Amino-2-methyl-5-(phosphooxymethyl)pyrimidine. Aminoimidazole ribotide + S-Adenosyl-L-methionine <=> 4-Amino-2-methyl-5-(phosphooxymethyl)pyrimidine + 5'-Deoxyadenosine + L-Methionine + Formate + CO (R03472, EC 4.1.99.17). Catalysed by phosphomethylpyrimidine synthase: SG18_03000.
(7) 4-Amino-2-methyl-5-(phosphooxymethyl)pyrimidine => 4-Amino-5-hydroxymethyl-2-methylpyrimidine diphosphate. ATP + 4-Amino-2-methyl-5-(phosphooxymethyl)pyrimidine <=> ADP + 4-Amino-5-hydroxymethyl-2-methylpyrimidine diphosphate (R04509, EC 2.7.4.7). Catalysed by hydroxymethylpyrimidine/phosphomethylpyrimidine kinase: SG18_05325, SG18_18805.
(8) 4-Amino-5-hydroxymethyl-2-methylpyrimidine diphosphate + 2-(2-Carboxy-4-methylthiazol-5-yl)ethyl phosphate => Thiamin monophosphate. 4-Amino-5-hydroxymethyl-2-methylpyrimidine diphosphate + 2-(2-Carboxy-4-methylthiazol-5-yl)ethyl phosphate <=> Thiamin monophosphate + Diphosphate + CO2 (R10712, EC 2.5.1.3). Catalysed by thiamine-phosphate pyrophosphorylase: SG18_06985.
(9) Thiamin monophosphate => Thiamin diphosphate. ATP + Thiamin monophosphate <=> ADP + Thiamin diphosphate (R00617, EC 2.7.4.16). Catalysed by thiamine-monophosphate kinase: SG18_05775.

[Pyridoxal phosphate biosynthesis, erythrose-4P => pyridoxal-P (module M00124, partly present)]
(1) D-Erythrose 4-phosphate <=> 4-Phospho-D-erythronate. Reaction R01825. No gene is listed for this step.
(2) 4-Phospho-D-erythronate <=> 2-Oxo-3-hydroxy-4-phosphobutanoate. Reaction R04210. No gene is listed for this step.
(3) 2-Oxo-3-hydroxy-4-phosphobutanoate <=> O-Phospho-4-hydroxy-L-threonine. O-Phospho-4-hydroxy-L-threonine + 2-Oxoglutarate <=> 2-Oxo-3-hydroxy-4-phosphobutanoate + L-Glutamate (R05085, EC 2.6.1.52). Catalysed by phosphoserine aminotransferase: SG18_15080.
(4) O-Phospho-4-hydroxy-L-threonine => 2-Amino-3-oxo-4-phosphonooxybutyrate. O-Phospho-4-hydroxy-L-threonine + NAD+ <=> 2-Amino-3-oxo-4-phosphonooxybutyrate + NADH + H+ (R05681, EC 1.1.1.262). Catalysed by 4-hydroxythreonine-4-phosphate dehydrogenase: pdxA (SG18_05610).
(5) 2-Amino-3-oxo-4-phosphonooxybutyrate => 3-Amino-2-oxopropyl phosphate. 2-Amino-3-oxo-4-phosphonooxybutyrate <=> 3-Amino-2-oxopropyl phosphate + CO2 (R07406, EC 1.1.1.262). Catalysed by 4-hydroxythreonine-4-phosphate dehydrogenase: pdxA.
(6) 3-Amino-2-oxopropyl phosphate => Pyridoxine phosphate. 3-Amino-2-oxopropyl phosphate + 1-Deoxy-D-xylulose 5-phosphate <=> Pyridoxine phosphate + Orthophosphate + 2 H2O (R05838, EC 2.6.99.2). Catalysed by pyridoxine 5-phosphate synthase: SG18_04140.
(7) Pyridoxine phosphate => Pyridoxal phosphate. Pyridoxine phosphate + Oxygen <=> Hydrogen peroxide + Pyridoxal phosphate (R00278, EC 1.4.3.5). Catalysed by pyridoxamine 5'-phosphate oxidase: SG18_01675.

[C1-unit interconversion, prokaryotes (module M00140, partly present)]
(1) Tetrahydrofolate => 5,10-Methylenetetrahydrofolate. 5,10-Methylenetetrahydrofolate + Glycine + H2O <=> Tetrahydrofolate + L-Serine (R00945, EC 2.1.2.1). Catalysed by glycine hydroxymethyltransferase: glyA (SG18_01075).
(2) 5,10-Methylenetetrahydrofolate <=> 5,10-Methenyltetrahydrofolate. 5,10-Methylenetetrahydrofolate + NADP+ <=> 5,10-Methenyltetrahydrofolate + NADPH (R01220, EC 1.5.1.5). Catalysed by methylenetetrahydrofolate dehydrogenase (NADP+) / methenyltetrahydrofolate cyclohydrolase: SG18_17435.
(3) 5,10-Methenyltetrahydrofolate <=> 10-Formyltetrahydrofolate. 5,10-Methenyltetrahydrofolate + H2O <=> 10-Formyltetrahydrofolate + H+ (R01655, EC 3.5.4.9). Catalysed by methylenetetrahydrofolate dehydrogenase (NADP+) / methenyltetrahydrofolate cyclohydrolase: SG18_17435.
(4) 10-Formyltetrahydrofolate => Tetrahydrofolate. Reaction R00943. No gene is listed for this step.

[Further reactions]
* Uroporphyrinogen III => Precorrin 2. 2 S-Adenosyl-L-methionine + Uroporphyrinogen III <=> 2 S-Adenosyl-L-homocysteine + Precorrin 2 (R03194, EC 2.1.1.107). Catalysed by uroporphyrin-III C-methyltransferase: SG18_02535, SG18_26280; uroporphyrin-III C-methyltransferase: SG18_24600.
* Sirohydrochlorin => Cobalt-sirohydrochlorin. Sirohydrochlorin + Cobalt ion <=> Cobalt-sirohydrochlorin + 2 H+ (R05807, EC 4.99.1.3). Catalysed by sirohydrochlorin cobaltochelatase: SG18_14940.
* Hydrogenobyrinate a,c diamide => Cob(II)yrinate a,c diamide. Hydrogenobyrinate a,c diamide + Cobalt ion + ATP + H2O <=> Cob(II)yrinate a,c diamide + Orthophosphate + ADP + H+ (R05227, EC 6.6.1.2). Catalysed by cobaltochelatase CobS: SG18_12460; cobaltochelatase CobT: SG18_12465.
* Demethylmenaquinol => Menaquinol. Demethylmenaquinol + S-Adenosyl-L-methionine <=> Menaquinol + S-Adenosyl-L-homocysteine (R09736, EC 2.1.1.163). Catalysed by demethylmenaquinone methyltransferase / 2-methoxy-6-polyprenyl-1,4-benzoquinol methylase: SG18_12905.
* Coproporphyrinogen III => Coproporphyrin III. Coproporphyrinogen III + 3 Oxygen <=> Coproporphyrin III + 3 Hydrogen peroxide (R04178, EC 1.3.3.15). Catalysed by protoporphyrinogen/coproporphyrinogen III oxidase: SG18_07645.
* D-Glucose 1-phosphate => UDP-glucose. UTP + D-Glucose 1-phosphate <=> Diphosphate + UDP-glucose (R00289, EC 2.7.7.9). Catalysed by UTP--glucose-1-phosphate uridylyltransferase: SG18_23935.
* UDP-glucose => UDP-glucuronate. UDP-glucose + H2O + 2 NAD+ <=> UDP-glucuronate + 2 NADH + 2 H+ (R00286, EC 1.1.1.22). Catalysed by UDPglucose 6-dehydrogenase: SG18_15130.
* D-4'-Phosphopantothenate => (R)-4'-Phosphopantothenoyl-L-cysteine. CTP + D-4'-Phosphopantothenate + L-Cysteine <=> CMP + Diphosphate + (R)-4'-Phosphopantothenoyl-L-cysteine (R04231, EC 6.3.2.5). Catalysed by phosphopantothenoylcysteine decarboxylase / phosphopantothenate---cysteine ligase: SG18_03325.
* (R)-4'-Phosphopantothenoyl-L-cysteine => Pantetheine 4'-phosphate. (R)-4'-Phosphopantothenoyl-L-cysteine <=> Pantetheine 4'-phosphate + CO2 (R03269, EC 4.1.1.36). Catalysed by phosphopantothenoylcysteine decarboxylase / phosphopantothenate---cysteine ligase: SG18_03325.
* Pantetheine 4'-phosphate => Dephospho-CoA. ATP + Pantetheine 4'-phosphate <=> Diphosphate + Dephospho-CoA (R03035, EC 2.7.7.3). Catalysed by pantetheine-phosphate adenylyltransferase: SG18_11545.
* Dephospho-CoA => CoA. ATP + Dephospho-CoA <=> ADP + CoA (R00130, EC 2.7.1.24). Catalysed by dephospho-CoA kinase: SG18_06010.
* 3-Aminopropanal => beta-Alanine. 3-Aminopropanal + NAD+ + H2O <=> beta-Alanine + NADH + H+ (R00904, EC 1.2.1.3). Catalysed by aldehyde dehydrogenase (NAD+): SG18_01035, SG18_19275, SG18_24570.
* 8-Amino-7-(carboxyamino)nonanoate => Dethiobiotin. 8-Amino-7-(carboxyamino)nonanoate + ATP <=> Dethiobiotin + ADP + Orthophosphate (R12934, EC 6.3.3.3). Catalysed by dethiobiotin synthetase: SG18_25800.
* Chorismate => 4-Amino-4-deoxychorismate. Chorismate + L-Glutamine <=> 4-Amino-4-deoxychorismate + L-Glutamate (R01716, EC 2.6.1.85). Catalysed by para-aminobenzoate synthetase / 4-amino-4-deoxychorismate lyase: SG18_03710.
* 4-Amino-4-deoxychorismate => 4-Aminobenzoate. 4-Amino-4-deoxychorismate <=> 4-Aminobenzoate + Pyruvate (R05553, EC 4.1.3.38). Catalysed by para-aminobenzoate synthetase / 4-amino-4-deoxychorismate lyase: SG18_03710.
* Phylloquinone => Phylloquinol. Phylloquinone + NADH + H+ <=> Phylloquinol + NAD+ (R03816, EC 1.6.5.2). Catalysed by NAD(P)H dehydrogenase (quinone): SG18_04680, SG18_24520; NAD(P)H dehydrogenase (quinone): SG18_02975, SG18_22860.
* Heme => Heme O. Heme + H2O + trans,trans-Farnesyl diphosphate <=> Heme O + Diphosphate (R07411, EC 2.5.1.141). Catalysed by heme o synthase: SG18_11460.
* Heme O => Heme A. Heme O + H2O + 2 Acceptor <=> Heme A + 2 Reduced acceptor (R07412, EC 1.17.99.9). Catalysed by heme a synthase: SG18_11455.
* GTP => 7,8-Dihydroneopterin 3'-triphosphate. GTP + H2O <=> 7,8-Dihydroneopterin 3'-triphosphate + Formate (R00424, EC 3.5.4.16). Catalysed by GTP cyclohydrolase IA: SG18_02185, SG18_23570; GTP cyclohydrolase IB: SG18_23845.
* 7,8-Dihydroneopterin 3'-triphosphate => 6-Pyruvoyltetrahydropterin. 7,8-Dihydroneopterin 3'-triphosphate <=> 6-Pyruvoyltetrahydropterin + Triphosphate (R04286, EC 4.2.3.12). Catalysed by 6-pyruvoyltetrahydropterin/6-carboxytetrahydropterin synthase: SG18_09815, SG18_10700.
* 4-Methyl-5-(2-phosphooxyethyl)thiazole + 4-Amino-5-hydroxymethyl-2-methylpyrimidine diphosphate => Thiamin monophosphate. 4-Amino-5-hydroxymethyl-2-methylpyrimidine diphosphate + 4-Methyl-5-(2-phosphooxyethyl)thiazole <=> Diphosphate + Thiamin monophosphate (R03223, EC 2.5.1.3). Catalysed by thiamine-phosphate pyrophosphorylase: SG18_06985.
* Menaquinone => Menaquinol. Menaquinone + H+ + NADH <=> Menaquinol + NAD+ (R02964, EC 1.6.5.2). Catalysed by NAD(P)H dehydrogenase (quinone): SG18_04680, SG18_24520; NAD(P)H dehydrogenase (quinone): SG18_02975, SG18_22860.
* NAD+ => NADP+. ATP + NAD+ <=> ADP + NADP+ (R00104, EC 2.7.1.23). Catalysed by NAD+ kinase: ppnK (SG18_03760).
* Dihydrofolate <=> Folate. Dihydrofolate + NAD+ <=> Folate + NADH + H+ (R02235, EC 1.5.1.3). Catalysed by dihydrofolate reductase: SG18_16165.
* Folate => Tetrahydrofolate. Tetrahydrofolate + 2 NAD+ <=> Folate + 2 NADH + 2 H+ (R00937, EC 1.5.1.3). Catalysed by dihydrofolate reductase: SG18_16165.
* Tetrahydrofolate <=> THF-L-glutamate. ATP + Tetrahydrofolate + L-Glutamate <=> ADP + Orthophosphate + THF-L-glutamate (R00942, EC 6.3.2.17). Catalysed by dihydrofolate synthase / folylpolyglutamate synthase: SG18_17005.
* Folate => Tetrahydrofolate. Tetrahydrofolate + 2 NADP+ <=> Folate + 2 NADPH + 2 H+ (R00940, EC 1.5.1.3). Catalysed by dihydrofolate reductase: SG18_16165.
* Dihydrofolate <=> Folate. Dihydrofolate + NADP+ <=> Folate + NADPH + H+ (R02236, EC 1.5.1.3). Catalysed by dihydrofolate reductase: SG18_16165.
* 4-Amino-5-hydroxymethyl-2-methylpyrimidine => 4-Amino-2-methyl-5-(phosphooxymethyl)pyrimidine. ATP + 4-Amino-5-hydroxymethyl-2-methylpyrimidine <=> ADP + 4-Amino-2-methyl-5-(phosphooxymethyl)pyrimidine (R03471, EC 2.7.1.49). Catalysed by hydroxymethylpyrimidine/phosphomethylpyrimidine kinase: SG18_05325, SG18_18805.
* Enzyme N6-(dihydrolipoyl)lysine <=> Enzyme N6-(lipoyl)lysine. Enzyme N6-(dihydrolipoyl)lysine + NAD+ <=> Enzyme N6-(lipoyl)lysine + NADH + H+ (R07618, EC 1.8.1.4). Catalysed by dihydrolipoyl dehydrogenase: SG18_17465, SG18_22475.
* Pyridoxal <=> Pyridoxal phosphate. ATP + Pyridoxal <=> ADP + Pyridoxal phosphate (R00174, EC 2.7.1.35). Catalysed by pyridoxine kinase: SG18_17700.
* L-Methionine => S-Adenosyl-L-methionine. Orthophosphate + Diphosphate + S-Adenosyl-L-methionine <=> ATP + L-Methionine + H2O (R00177, EC 2.5.1.6). Catalysed by S-adenosylmethionine synthetase: SG18_09945.
* Nicotinamide => Nicotinate. Nicotinamide + H2O <=> Nicotinate + Ammonia (R01268, EC 3.5.1.19). Catalysed by nicotinamidase/pyrazinamidase: SG18_21510.
* Nicotinate => Nicotinate D-ribonucleotide. Nicotinate D-ribonucleotide + Diphosphate + ADP + Orthophosphate <=> Nicotinate + 5-Phospho-alpha-D-ribose 1-diphosphate + ATP + H2O + H+ (R01724, EC 6.3.4.21). Catalysed by nicotinate phosphoribosyltransferase: SG18_04325.
* Cob(I)alamin => Cobamide coenzyme. ATP + Cob(I)alamin <=> Triphosphate + Cobamide coenzyme (R01492, EC 2.5.1.17). Catalysed by cob(I)alamin adenosyltransferase: SG18_03795; cob(I)alamin adenosyltransferase: SG18_24760.
* Pyridoxine <=> Pyridoxine phosphate. ATP + Pyridoxine <=> ADP + Pyridoxine phosphate (R01909, EC 2.7.1.35). Catalysed by pyridoxine kinase: SG18_17700.
* 3-(4-Hydroxyphenyl)pyruvate => Homogentisate. 3-(4-Hydroxyphenyl)pyruvate + Oxygen <=> Homogentisate + CO2 (R02521, EC 1.13.11.27). Catalysed by 4-hydroxyphenylpyruvate dioxygenase: SG18_12295.
* L-Cysteine => [Enzyme]-S-sulfanylcysteine. [Enzyme]-cysteine + L-Cysteine <=> [Enzyme]-S-sulfanylcysteine + L-Alanine (R07460, EC 2.8.1.7). Catalysed by cysteine desulfurase: SG18_10525, SG18_15665, SG18_16450.
* 7,8-Dihydrobiopterin => Tetrahydrobiopterin. Tetrahydrobiopterin + NADP+ <=> 7,8-Dihydrobiopterin + NADPH + H+ (R11765, EC 1.5.1.3). Catalysed by dihydrofolate reductase: SG18_16165.
* THF-polyglutamate <=> THF-polyglutamate. ATP + THF-polyglutamate(n) + L-Glutamate <=> ADP + Orthophosphate + THF-polyglutamate(n+1) (R04241, EC 6.3.2.17). Catalysed by dihydrofolate synthase / folylpolyglutamate synthase: SG18_17005.

[Modules complete in this genome]
* Tetrahydrofolate biosynthesis, GTP => THF (M00126)
* Adenine ribonucleotide biosynthesis, IMP => ADP,ATP (M00049)
* Pyrimidine ribonucleotide biosynthesis, UMP => UDP/UTP,CDP/CTP (M00052)
* NAD biosynthesis, aspartate => quinolinate => NAD (M00115)
* Ubiquinone biosynthesis, prokaryotes, chorismate (+ polyprenyl-PP) => ubiquinol (M00117)
* Glutathione biosynthesis, glutamate => glutathione (M00118)
* Pantothenate biosynthesis, valine/L-aspartate => pantothenate (M00119)
* Cobalamin biosynthesis, cobyrinate a,c-diamide => cobalamin (M00122)
* Biotin biosynthesis, pimeloyl-ACP/CoA => biotin (M00123)
* Lipoic acid biosynthesis, plants and bacteria, octanoyl-ACP => dihydrolipoyl-E2/H (M00881)
* Molybdenum cofactor biosynthesis, GTP => molybdenum cofactor (M00880)
